Cardiolipin Biosynthesis CL(20:2(11Z,14Z)/16:1(9Z)/22:5(7Z,10Z,13Z,16Z,19Z)/22:5(7Z,10Z,13Z,16Z,19Z)) (PW321786)

Organism: Mus musculus
Category: Metabolic
Propagated by homology from PW237925

Summary
Cardiolipin (CL) is an important component of the inner mitochondrial membrane where it constitutes about 20% of the total lipid composition. It is essential for the optimal function of numerous enzymes that are involved in mitochondrial energy metabolism (Wikipedia). Cardiolipin biosynthesis occurs mainly in the mitochondria, but there also exists an alternative synthesis route for CDP-diacylglycerol that takes place in the endoplasmic reticulum. This second route may supplement this pathway. All membrane-localized enzymes are coloured dark green in the image. First, dihydroxyacetone phosphate (or glycerone phosphate) from glycolysis is used by the cytosolic enzyme glycerol-3-phosphate dehydrogenase [NAD(+)] to synthesize sn-glycerol 3-phosphate. Second, the mitochondrial outer membrane enzyme glycerol-3-phosphate acyltransferase esterifies an acyl-group to the sn-1 position of sn-glycerol 3-phosphate to form 1-acyl-sn-glycerol 3-phosphate (lysophosphatidic acid or LPA). Third, the enzyme 1-acyl-sn-glycerol-3-phosphate acyltransferase converts LPA into phosphatidic acid (PA or 1,2-diacyl-sn-glycerol 3-phosphate) by esterifying an acyl-group to the sn-2 position of the glycerol backbone. PA is then transferred to the inner mitochondrial membrane to continue cardiolipin synthesis. Fourth, magnesium-dependent phosphatidate cytidylyltransferase catalyzes the conversion of PA into CDP-diacylglycerol. Fifth, CDP-diacylglycerol--glycerol-3-phosphate 3-phosphatidyltransferase synthesizes phosphatidylglycerophosphate (PGP). Sixth, phosphatidylglycerophosphatase and protein-tyrosine phosphatase dephosphorylates PGP to form phosphatidylglycerol (PG). Last, cardiolipin synthase catalyzes the synthesis of cardiolipin by transferring a phosphatidyl group from a second CDP-diacylglycerol to PG. It requires a divalent metal cation cofactor.

Proteins
Glycerol-3-phosphate dehydrogenase [NAD(+)], cytoplasmic (Gpd1, P13707); Glycerol-3-phosphate dehydrogenase [NAD(+)], cytoplasmic (Gpd1, Q5DTS5); 1-Acyl-sn-glycerol-3-phosphate acyltransferase epsilon (Agpat5, Q9D1E8); 1-acyl-sn-glycerol-3-phosphate acyltransferase epsilon (Agpat5, Q8CGN6); Phosphatidate cytidylyltransferase 2 (Cds2, Q99L43); Phosphatidate cytidylyltransferase 2 (Cds2, Q6NSU1); CDP-diacylglycerol--glycerol-3-phosphate 3-phosphatidyltransferase, mitochondrial (Pgs1, Q8BHF7); CDP-diacylglycerol--glycerol-3-phosphate 3-phosphatidyltransferase, mitochondrial (Pgs1, Q8R4R7); Phosphatidylglycerophosphatase and protein-tyrosine phosphatase 1 (Ptpmt1, Q66GT5); Phosphatidylglycerophosphatase and protein-tyrosine phosphatase 1 (Ptpmt1, Q9D622); Glycerol-3-phosphate acyltransferase; Cardiolipin synthase

Genes in the diagram
Gpam, Crls1

Metabolites
CDP-DG(22:5(7Z,10Z,13Z,16Z,19Z)/22:5(7Z,10Z,13Z,16Z,19Z)); Coenzyme A; Cytidine monophosphate; Cytidine triphosphate; Dihydroxyacetone phosphate; Eicosadienoyl-CoA; Glycerol 3-phosphate; Hydrogen Ion; LysoPA(20:2(11Z,14Z)/0:0); NAD; NADH; PA(20:2(11Z,14Z)/16:1(9Z)); Palmitoleyl-CoA; PG(16:0/16:0); Phosphate; Pyrophosphate; Water

Reactions among these elements
1. Dihydroxyacetone phosphate + NADH => Glycerol 3-phosphate + NAD; catalysed by Glycerol-3-phosphate dehydrogenase [NAD(+)], cytoplasmic (Gpd1)
2. Eicosadienoyl-CoA + Glycerol 3-phosphate => Coenzyme A + LysoPA(20:2(11Z,14Z)/0:0); catalysed by Glycerol-3-phosphate acyltransferase (Gpam)